Cardiolipin Biosynthesis CL(i-13:0/i-19:0/i-24:0/i-21:0) (SMP0059499, PW060438)

Organism: Homo sapiens
Category: Disease

Summary:
Cardiolipin (CL) is an important component of the inner mitochondrial membrane where it constitutes about 20% of the total lipid composition. It is essential for the optimal function of numerous enzymes that are involved in mitochondrial energy metabolism. (Wikipedia) Cardiolipin biosynthesis occurs mainly in the mitochondria, but there also exists an alternative synthesis route for CDP-diacylglycerol that takes place in the endoplasmic reticulum. This second route may supplement this pathway. All membrane-localized enzymes are coloured dark green in the image. First, dihydroxyacetone phosphate (or glycerone phosphate) from glycolysis is used by the cytosolic enzyme glycerol-3-phosphate dehydrogenase [NAD(+)] to synthesize sn-glycerol 3-phosphate. Second, the mitochondrial outer membrane enzyme glycerol-3-phosphate acyltransferase esterifies an acyl-group to the sn-1 position of sn-glycerol 3-phosphate to form 1-acyl-sn-glycerol 3-phosphate (lysophosphatidic acid or LPA). Third, the enzyme 1-acyl-sn-glycerol-3-phosphate acyltransferase converts LPA into phosphatidic acid (PA or 1,2-diacyl-sn-glycerol 3-phosphate) by esterifying an acyl-group to the sn-2 position of the glycerol backbone. PA is then transferred to the inner mitochondrial membrane to continue cardiolipin synthesis. Fourth, magnesium-dependent phosphatidate cytidylyltransferase catalyzes the conversion of PA into CDP-diacylglycerol. Fifth, CDP-diacylglycerol--glycerol-3-phosphate 3-phosphatidyltransferase synthesizes phosphatidylglycerophosphate (PGP). Sixth, phosphatidylglycerophosphatase and protein-tyrosine phosphatase dephosphorylates PGP to form phosphatidylglycerol (PG). Last, cardiolipin synthase catalyzes the synthesis of cardiolipin by transferring a phosphatidyl group from a second CDP-diacylglycerol to PG. It requires a divalent metal cation cofactor. Newly synthesized cardiolipins undergo remodeling, a process carried out by the enzyme tafazzin. A mutated tafazzin gene disrupts this post-synthetic remodeling and causes Barth syndrome (BTHS), an X-linked human disease (PMID: 16973164). BTHS patients seem to lack acyl specificity and consequently, many potential cardiolipin species can exist (PMID: 16226238).

Proteins:
Phosphatidate cytidylyltransferase 2 (CDS2, O95674); Cardiolipin synthase (CRLS1, Q9UJA2); CDP-diacylglycerol--glycerol-3-phosphate 3-phosphatidyltransferase, mitochondrial (PGS1, Q32NB8); Glycerol-3-phosphate acyltransferase 1, mitochondrial (GPAM, Q9HCL2); Glycerol-3-phosphate dehydrogenase [NAD(+)], cytoplasmic (GPD1, P21695); Phosphatidylglycerophosphatase and protein-tyrosine phosphatase 1 (PTPMT1, Q8WUK0); 1-acyl-sn-glycerol-3-phosphate acyltransferase epsilon (AGPAT5, Q9NUQ2)

Metabolites:
CDP-DG(i-13:0/i-19:0); CDP-DG(i-24:0/i-21:0); CL(i-13:0/i-19:0/i-24:0/i-21:0); Coenzyme A; Cytidine monophosphate; Cytidine triphosphate; Dihydroxyacetone phosphate; Glycerol 3-phosphate; Hydrogen Ion; Isononadecanoyl-CoA; Isotridecanoyl-CoA; LPA(i-13:0/0:0); NAD; NADH; PA(i-13:0/i-19:0); PG(i-13:0/i-19:0); PGP(i-13:0/i-19:0); Phosphate; Pyrophosphate; Water

Steps:
1. NADH + Dihydroxyacetone phosphate + Hydrogen Ion => NAD + Glycerol 3-phosphate; catalysed by Glycerol-3-phosphate dehydrogenase [NAD(+)], cytoplasmic (GPD1)
2. Isotridecanoyl-CoA + Glycerol 3-phosphate => Coenzyme A + LPA(i-13:0/0:0); catalysed by Glycerol-3-phosphate acyltransferase 1, mitochondrial (GPAM)
3. LPA(i-13:0/0:0) + Isononadecanoyl-CoA => Coenzyme A + PA(i-13:0/i-19:0); catalysed by 1-acyl-sn-glycerol-3-phosphate acyltransferase epsilon (AGPAT5)
4. Cytidine triphosphate + PA(i-13:0/i-19:0) => CDP-DG(i-13:0/i-19:0) + Pyrophosphate; catalysed by Phosphatidate cytidylyltransferase 2 (CDS2); EC 2.7.7.41
5. CDP-DG(i-13:0/i-19:0) + Glycerol 3-phosphate => PGP(i-13:0/i-19:0) + Cytidine monophosphate; catalysed by CDP-diacylglycerol--glycerol-3-phosphate 3-phosphatidyltransferase, mitochondrial (PGS1); EC 2.7.8.5
6. PGP(i-13:0/i-19:0) + Water => PG(i-13:0/i-19:0) + Phosphate; catalysed by Phosphatidylglycerophosphatase and protein-tyrosine phosphatase 1 (PTPMT1)
7. PG(i-13:0/i-19:0) + CDP-DG(i-24:0/i-21:0) => Cytidine monophosphate + CL(i-13:0/i-19:0/i-24:0/i-21:0); catalysed by Cardiolipin synthase (CRLS1)

Linked pathways:
Glycolysis via Dihydroxyacetone phosphate

References:
PMID 16678169, PMID 21173190, PMID 22409430, PMID 18238778, PMID 16460752, PMID 24549054, PMID 7772607, PMID 14702039, PMID 17974005